Transport, ABC system in an organism or community that the file does not name
Subsystem of SRR9205705.asm1 (Gibbons-Lab/2021_microbiome_course_data), a genome-scale metabolic model of an organism or community that the file does not name. It holds 6 reactions and 6 genes.
The model file names no subsystems; reactions are grouped by the subsystem or pathway that their identifiers have in BiGG, VMH, KEGG or MetaCyc, so a group may be only a fragment of its pathway.

- L-alanine-L-glutamate [periplasm] + ATP [cytosol] + H2O [cytosol] => L-alanine-L-glutamate [cytosol] + ADP [cytosol] + H+ [cytosol] + Phosphate [cytosol]. L Alaninylglutamate  LalaLglu  transport via ABC system  periplasm, encoded by k141_66_214.
- ATP [cytosol] + L-Carnosine [periplasm] + H2O [cytosol] => ADP [cytosol] + L-Carnosine [cytosol] + H+ [cytosol] + Phosphate [cytosol]. Carnosine transport via ABC system  periplasm, encoded by k141_66_214.
- ATP [cytosol] + H2O [cytosol] + Phenylacetaldehyde [periplasm] => ADP [cytosol] + H+ [cytosol] + Phenylacetaldehyde [cytosol] + Phosphate [cytosol]. Phenylacetaldehyde transport via ABC system  periplasm, encoded by k141_53_11.
- ATP [cytosol] + H2O [cytosol] + Phenethylamine [periplasm] => ADP [cytosol] + H+ [cytosol] + Phenethylamine [cytosol] + Phosphate [cytosol]. Phenyl ethylamine transport via ABC system  periplasm, encoded by k141_53_11.
- ATP [cytosol] + H2O [cytosol] + Siroheme [periplasm] => ADP [cytosol] + H+ [cytosol] + Phosphate [cytosol] + Siroheme [cytosol]. Siroheme transport via ABC system  periplasm to cytosol, encoded by k141_62_275.
- ATP [cytosol] + H2O [cytosol] + Urea [periplasm] => ADP [cytosol] + H+ [cytosol] + Phosphate [cytosol] + Urea [cytosol]. Urea transport via ABC system (periplasm), encoded by (k141_45_88 and k141_65_2) or (k141_65_2 and k141_73_70).

Genes: k141_66_214, k141_53_11, k141_62_275, k141_45_88, k141_65_2, k141_73_70